De Novo Triacylglycerol Biosynthesis TG(24:0/18:4(6Z,9Z,12Z,15Z)/18:4(6Z,9Z,12Z,15Z)) (SMP0020550, PW021425)

Organism: Homo sapiens
Category: Metabolic

Summary:
A triglyceride (TG, triacylglycerol, TAG, or triacylglyceride) is an ester derived from glycerol and three fatty acids. Triglycerides are the main constituents of body fat in humans and other animals, as well as vegetable fat. They are also present in the blood to enable the bidirectional transference of adipose fat and blood glucose from the liver, and are a major component of human skin oils. (Wikipedia) De novo biosynthesis of triglycerides is also known as the phosphatidic acid pathway, and it is mainly associated with the liver and adipose tissue. All membrane-localized enzymes are coloured dark green in the image. First, dihydroxyacetone phosphate (or glycerone phosphate) from glycolysis is used by the cytosolic enzyme glycerol-3-phosphate dehydrogenase [NAD(+)] to synthesize sn-glycerol 3-phosphate. Second, the mitochondrial outer membrane enzyme glycerol-3-phosphate acyltransferase esterifies an acyl-group to the sn-1 position of sn-glycerol 3-phosphate to form 1-acyl-sn-glycerol 3-phosphate (lysophosphatidic acid or LPA). The next three steps are localized to the endoplasmic reticulum membrane. The enzyme 1-acyl-sn-glycerol-3-phosphate acyltransferase converts LPA into phosphatidic acid (1,2-diacyl-sn-glycerol 3-phosphate) by esterifying an acyl-group to the sn-2 position of the glycerol backbone. Next, magnesium-dependent phosphatidate phosphatase catalyzes the conversion of phosphatidic acid into diacylglycerol. Last, the enzyme diacylglycerol O-acyltransferase synthesizes triacylglycerol from diacylglycerol and a fatty acyl-CoA.

Steps:
1. NADH + Dihydroxyacetone phosphate + Hydrogen Ion => NAD + Glycerol 3-phosphate; catalysed by Glycerol-3-phosphate dehydrogenase [NAD(+)], cytoplasmic (GPD1)
2. Tetracosanoyl-CoA + Glycerol 3-phosphate => Coenzyme A + LPA(24:0/0:0); catalysed by Glycerol-3-phosphate acyltransferase 1, mitochondrial (GPAM)
3. LPA(24:0/0:0) + Stearidonoyl-CoA => Coenzyme A + PA(24:0/18:4(6Z,9Z,12Z,15Z)); catalysed by 1-acyl-sn-glycerol-3-phosphate acyltransferase alpha (AGPAT1)
4. Water + PA(24:0/18:4(6Z,9Z,12Z,15Z)) => DG(24:0/18:4(6Z,9Z,12Z,15Z)/0:0) + Phosphate; catalysed by Phosphatidate phosphatase LPIN1 (LPIN1)
5. DG(24:0/18:4(6Z,9Z,12Z,15Z)/0:0) + Stearidonoyl-CoA => Coenzyme A + TG(24:0/18:4(6Z,9Z,12Z,15Z)/18:4(6Z,9Z,12Z,15Z)); catalysed by Diacylglycerol O-acyltransferase 1 (DGAT1)

Linked pathways:
Glycolysis via Dihydroxyacetone phosphate

Proteins:
Glycerol-3-phosphate acyltransferase 1, mitochondrial (GPAM, Q9HCL2); Glycerol-3-phosphate dehydrogenase [NAD(+)], cytoplasmic (GPD1, P21695); 1-acyl-sn-glycerol-3-phosphate acyltransferase alpha (AGPAT1, Q99943); Diacylglycerol O-acyltransferase 1 (DGAT1, O75907); Phosphatidate phosphatase LPIN1 (LPIN1, Q14693)

Metabolites:
Coenzyme A; DG(24:0/18:4(6Z,9Z,12Z,15Z)/0:0); Dihydroxyacetone phosphate; Glycerol 3-phosphate; Hydrogen Ion; LPA(24:0/0:0); NAD; NADH; PA(24:0/18:4(6Z,9Z,12Z,15Z)); Phosphate; Stearidonoyl-CoA; TG(24:0/18:4(6Z,9Z,12Z,15Z)/18:4(6Z,9Z,12Z,15Z)); Tetracosanoyl-CoA; Water

References:
PMID 18238778, PMID 21873652, PMID 16214399, PMID 8944226, PMID 24549054, PMID 7772607, PMID 14702039, PMID 17974005